Zeatin biosynthesis in Salmonella enterica subsp enterica serovar Agona str 38 O 03
Subsystem of AGORA2 Salmonella enterica subsp enterica serovar Agona str 38 O 03, a genome-scale metabolic model of Salmonella enterica subsp enterica serovar Agona str 38 O 03, version 2.01. It holds 3 reactions and 3 genes.

- ATP + Dimethylallyl diphosphate + H+ <=> Isopentenyladenosine-5-triphosphate + Diphosphate in the cytosol. 2-Isopentenyl-diphosphate:ATP delta2-isopentenyltransferase, encoded by WP_000764711.1 or SA38_RS12505.
- O-Acetyl-L-serine + trans-Zeatin <=> Acetate + H+ + Lupinate in the cytosol. O-Acetyl-L-serine acetate-lyase (adding N6-substituted adenine), encoded by WP_001109234.1.
- ADP + Dimethylallyl diphosphate + H+ <=> Isopnetenyladenosine-5-diphosphate + Diphosphate in the cytosol. 2-Isopentenyl-diphosphate:ADP delta2-isopentenyltransferase, encoded by SA38_RS12505 or WP_000764711.1.

Genes: WP_000764711.1, SA38_RS12505, WP_001109234.1